Butanoate metabolism in Streptococcus mutans OMZ175
Subsystem of 857099.9 (emmamglass/PATHGENN), a genome-scale metabolic model of Streptococcus mutans OMZ175. It holds 6 reactions and 4 genes.
The model file names no subsystems; reactions are grouped by the subsystem or pathway that their identifiers have in BiGG, VMH, KEGG or MetaCyc, so a group may be only a fragment of its pathway.
The model names genes by KEGG entries, such as smc:SmuNN2025_0740. These are probably homologs, not this organism's own genes.

- (S,S)-2,3-Butanediol + NAD ⇌ NADH + H+ + ACTN in the cytosol. (S,S)-Butane-2,3-diol:NAD+ oxidoreductase (EC 1.1.1.76), encoded by smc:SmuNN2025_0740 or meti:DK427_05525.
- ACTN + NAD ⇌ DTYL + NADH + H+ in the cytosol. Acetoin:NAD+ oxidoreductase (EC 1.1.1.-, 1.1.1.304, 1.1.1.5), encoded by smc:SmuNN2025_0740 or meti:DK427_05525.
- (-)-acetoin + NAD ⇌ NADH + H+ + DTYL in the cytosol. (R)-Acetoin:NAD+ oxidoreductase (EC 1.1.1.303), encoded by smc:SmuNN2025_0740.
- BDOH + NAD ⇌ NADH + H+ + ACTN in the cytosol. (R,R)-Butane-2,3-diol:NAD+ oxidoreductase (EC 1.1.1.4), encoded by smc:SmuNN2025_0740.
- Butanal + NAD + CoA ⇌ Butyryl-CoA + NADH + H+ in the cytosol. butanal dehydrogenase (EC 1.2.1.10, 1.2.1.57, 1.2.1.87), encoded by smc:SmuNN2025_0126.
- H+ + (2S)-2-hydroxy-2-methyl-3-oxobutanoate → CO2 + (-)-acetoin in the cytosol. (S)-2-Hydroxy-2-Methyl-3-Oxobutanoate Carboxy-Lyase (EC 4.1.1.5), encoded by smu:SMU_1451.